SRR9206004.asm1 (Gibbons-Lab/2021_microbiome_course_data): Pyrimidine catabolism
Organism: an organism or community that the file does not name
3 reactions and 4 genes.
The model file names no subsystems; reactions are grouped by the subsystem or pathway that their identifiers have in BiGG, VMH, KEGG or MetaCyc, so a group may be only a fragment of its pathway.

- 5,6-Dihydrothymine + H2O -> 3-Ureidoisobutyrate + H+ in the cytosol. Dihydropyrimidinase (dihydrothymine) (EC 3.5.2.2), encoded by k141_5_214.
- 5,6-dihydrouracil + NADP+ <-> H+ + NADPH + Uracil in the cytosol. Dihydrouracil dehydrogenase (NADP) (EC 1.3.1.2), encoded by k141_12_571 or k141_39_375 or (k141_12_571 and k141_31_99).
- 5,6-Dihydrothymine + NADP+ <-> H+ + NADPH + Thymine in the cytosol. Dihydrothymin dehydrogenase (NADP) (EC 1.3.1.2), encoded by k141_12_571 or (k141_12_571 and k141_31_99).